A KEGG organism pathway
Organism: Snodgrassella communis (Prokaryotes > Bacteria > Betaproteobacteria > Snodgrassella)
Derived from the reference map by orthology, which does not show that the pathway is active here.
Only part of this genome's gene assignments is listed here.

Reaction sequence 1
1. D-Fructose 6-phosphate + D-Glyceraldehyde 3-phosphate <=> D-Erythrose 4-phosphate + D-Xylulose 5-phosphate (R01067, EC 2.2.1.1). Catalysed by transketolase: tkt (PYG29_02985).
2. D-Erythrose 4-phosphate + D-Fructose 6-phosphate <=> Sedoheptulose 7-phosphate + D-Glyceraldehyde 3-phosphate. Sedoheptulose 7-phosphate + D-Glyceraldehyde 3-phosphate <=> D-Erythrose 4-phosphate + D-Fructose 6-phosphate (R08575, EC 2.2.1.2). Catalysed by transaldolase: tal (PYG29_03870).
3. Sedoheptulose 7-phosphate + D-Glyceraldehyde 3-phosphate <=> D-Ribose 5-phosphate + D-Xylulose 5-phosphate (R01641, EC 2.2.1.1). Catalysed by transketolase: tkt.
4. D-Xylulose 5-phosphate <=> D-Ribulose 5-phosphate. D-Ribulose 5-phosphate <=> D-Xylulose 5-phosphate (R01529, EC 5.1.3.1). Catalysed by ribulose-phosphate 3-epimerase: rpe (PYG29_06460).
5. D-Ribulose 5-phosphate <=> D-Ribose 5-phosphate. D-Ribose 5-phosphate <=> D-Ribulose 5-phosphate (R01056, EC 5.3.1.6). Catalysed by ribose 5-phosphate isomerase A: rpiA (PYG29_08575).

Reaction sequence 2
1. Acetyl-CoA <=> Acetyl phosphate. Acetyl-CoA + Orthophosphate <=> CoA + Acetyl phosphate (R00230, EC 2.3.1.8). Catalysed by phosphate acetyltransferase: pta (PYG29_00165).
2. Acetyl phosphate <=> Acetate. ATP + Acetate <=> ADP + Acetyl phosphate (R00315, EC 2.7.2.1). Catalysed by acetate kinase: PYG29_07670.

Reaction sequence 3
1. Phosphoenolpyruvate + CO2 <=> Oxaloacetate. Orthophosphate + Oxaloacetate <=> H2O + Phosphoenolpyruvate + CO2 (R00345, EC 4.1.1.31). Catalysed by phosphoenolpyruvate carboxylase: ppc (PYG29_01605).
2. Oxaloacetate <=> (S)-Malate. (S)-Malate + NAD+ <=> Oxaloacetate + NADH + H+ (R00342, EC 1.1.1.37). Catalysed by malate dehydrogenase: PYG29_07425.

Reaction sequence 4 (genes listed for only part of it)
1. CO2 + D-Ribulose 1,5-bisphosphate <=> 3-Phospho-D-glycerate. Reaction R00024.
2. 3-Phospho-D-glycerate <=> 3-Phospho-D-glyceroyl phosphate. ATP + 3-Phospho-D-glycerate <=> ADP + 3-Phospho-D-glyceroyl phosphate (R01512, EC 2.7.2.3). Catalysed by phosphoglycerate kinase: PYG29_03035.
3. 3-Phospho-D-glyceroyl phosphate <=> D-Glyceraldehyde 3-phosphate. D-Glyceraldehyde 3-phosphate + Orthophosphate + NAD+ <=> 3-Phospho-D-glyceroyl phosphate + NADH + H+ (R01061, EC 1.2.1.12). Catalysed by glyceraldehyde 3-phosphate dehydrogenase (phosphorylating): gap (PYG29_01690).
4. D-Glyceraldehyde 3-phosphate <=> Glycerone phosphate (R01015, EC 5.3.1.1). Catalysed by triosephosphate isomerase (TIM): tpiA (PYG29_09970).
5. D-Glyceraldehyde 3-phosphate + Glycerone phosphate <=> D-Fructose 1,6-bisphosphate. D-Fructose 1,6-bisphosphate <=> Glycerone phosphate + D-Glyceraldehyde 3-phosphate (R01068, EC 4.1.2.13). Catalysed by fructose-bisphosphate aldolase, class II: fba (PYG29_00795).
6. D-Fructose 1,6-bisphosphate <=> D-Fructose 6-phosphate. D-Fructose 1,6-bisphosphate + H2O <=> D-Fructose 6-phosphate + Orthophosphate (R00762, EC 3.1.3.11). Catalysed by fructose-1,6-bisphosphatase I: PYG29_07285.
7. D-Fructose 6-phosphate + D-Glyceraldehyde 3-phosphate <=> D-Erythrose 4-phosphate + D-Xylulose 5-phosphate. Reaction R01067 (tkt), as in step 1 of reaction sequence 1.
8. D-Erythrose 4-phosphate + Glycerone phosphate <=> Sedoheptulose 1,7-bisphosphate. Sedoheptulose 1,7-bisphosphate <=> Glycerone phosphate + D-Erythrose 4-phosphate (R01829, EC 4.1.2.13). Catalysed by fructose-bisphosphate aldolase, class II: fba.
9. From the product of step 7: D-Erythrose 4-phosphate + D-Fructose 6-phosphate <=> Sedoheptulose 7-phosphate + D-Glyceraldehyde 3-phosphate. Reaction R08575 (tal), as in step 2 of reaction sequence 1.
10. From the product of step 8: Sedoheptulose 1,7-bisphosphate <=> Sedoheptulose 7-phosphate. Reaction R01845.
11. Sedoheptulose 7-phosphate + D-Glyceraldehyde 3-phosphate <=> D-Ribose 5-phosphate + D-Xylulose 5-phosphate. Reaction R01641 (tkt), as in step 3 of reaction sequence 1.
12. D-Ribose 5-phosphate <=> D-Ribulose 5-phosphate. Reaction R01056 (rpiA), as in step 5 of reaction sequence 1.
13. From the product of step 11: D-Xylulose 5-phosphate <=> D-Ribulose 5-phosphate. Reaction R01529 (rpe), as in step 4 of reaction sequence 1.
14. D-Ribulose 5-phosphate <=> D-Ribulose 1,5-bisphosphate. Reaction R01523.

Reaction sequence 5 (genes listed for only part of it)
1. Acetyl-CoA <=> Pyruvate. Reaction R01196 or R10866.
2. Pyruvate <=> Phosphoenolpyruvate. ATP + Pyruvate + H2O <=> AMP + Phosphoenolpyruvate + Orthophosphate (R00199, EC 2.7.9.2). Catalysed by pyruvate, water dikinase: ppsA (PYG29_06650).
3. Phosphoenolpyruvate <=> Oxaloacetate. Reaction R00345 (ppc), as in step 1 of reaction sequence 3.
4. Oxaloacetate <=> (S)-Malate. Reaction R00342 (PYG29_07425), as in step 2 of reaction sequence 3.
5. (S)-Malate <=> Fumarate. (S)-Malate <=> Fumarate + H2O (R01082, EC 4.2.1.2). Catalysed by fumarate hydratase, class II: fumC (PYG29_05455).
6. Fumarate <=> Succinate. Quinone + Succinate <=> Hydroquinone + Fumarate (R02164, EC 1.3.5.1). Catalysed by succinate dehydrogenase flavoprotein subunit: sdhA (PYG29_07405); succinate dehydrogenase iron-sulfur subunit: PYG29_07400; succinate dehydrogenase cytochrome b subunit: sdhC (PYG29_07415); succinate dehydrogenase membrane anchor subunit: sdhD (PYG29_07410). Alternatively: Succinate + NAD+ <=> Fumarate + NADH + H+ (R00402, EC 1.3.1.6). Catalysed by fumarate reductase (NADH): PYG29_05415.
7. Succinate <=> Succinyl-CoA. Reaction R00405.
8. Succinyl-CoA <=> 2-Oxoglutarate. Reaction R01197.
9. 2-Oxoglutarate <=> Isocitrate. Isocitrate + NADP+ <=> 2-Oxoglutarate + CO2 + NADPH + H+ (R00267, EC 1.1.1.42). Catalysed by isocitrate dehydrogenase: icd (PYG29_06130).
10. Isocitrate <=> cis-Aconitate. Isocitrate <=> cis-Aconitate + H2O (R01900, EC 4.2.1.3). Catalysed by aconitate hydratase 2 / 2-methylisocitrate dehydratase: acnB (PYG29_07305).
11. cis-Aconitate <=> Citrate. Citrate <=> cis-Aconitate + H2O (R01325, EC 4.2.1.3). Catalysed by aconitate hydratase 2 / 2-methylisocitrate dehydratase: acnB.
12. Citrate <=> (3S)-Citryl-CoA. Reaction R01322.
13. (3S)-Citryl-CoA <=> Oxaloacetate + Acetyl-CoA. Reaction R00354.

Reaction sequence 6 (genes listed for only part of it)
1. beta-D-Glucose 6-phosphate <=> D-Glucono-1,5-lactone 6-phosphate. Reaction R02736 or R10907.
2. D-Glucono-1,5-lactone 6-phosphate <=> 6-Phospho-D-gluconate. D-Glucono-1,5-lactone 6-phosphate + H2O <=> 6-Phospho-D-gluconate (R02035, EC 3.1.1.31). Catalysed by 6-phosphogluconolactonase: pgl (PYG29_10210).
3. 6-Phospho-D-gluconate <=> D-Ribulose 5-phosphate. Reaction R01528 or R10221.
4. D-Ribulose 5-phosphate <=> D-Xylulose 5-phosphate. Reaction R01529 (rpe), as in step 4 of reaction sequence 1.
5. From the product of step 3: D-Ribulose 5-phosphate <=> D-Ribose 5-phosphate. Reaction R01056 (rpiA), as in step 5 of reaction sequence 1.
6. D-Ribose 5-phosphate + D-Xylulose 5-phosphate <=> Sedoheptulose 7-phosphate + D-Glyceraldehyde 3-phosphate. Reaction R01641 (tkt), as in step 3 of reaction sequence 1.
7. Sedoheptulose 7-phosphate + D-Glyceraldehyde 3-phosphate <=> D-Erythrose 4-phosphate + D-Fructose 6-phosphate. Reaction R08575 (tal), as in step 2 of reaction sequence 1.
8. D-Erythrose 4-phosphate + D-Xylulose 5-phosphate <=> D-Fructose 6-phosphate + D-Glyceraldehyde 3-phosphate. Reaction R01067 (tkt), as in step 1 of reaction sequence 1.
9. D-Fructose 6-phosphate <=> alpha-D-Glucose 6-phosphate. alpha-D-Glucose 6-phosphate <=> D-Fructose 6-phosphate (R13199, EC 5.3.1.9). Catalysed by glucose-6-phosphate isomerase: pgi (PYG29_02180).
10. alpha-D-Glucose 6-phosphate <=> beta-D-Glucose 6-phosphate (R02739, EC 5.3.1.9). Catalysed by glucose-6-phosphate isomerase: pgi.

Reaction sequence 7 (genes listed for only part of it)
1. Glycine <=> L-Serine. 5,10-Methylenetetrahydrofolate + Glycine + H2O <=> Tetrahydrofolate + L-Serine (R00945, EC 2.1.2.1). Catalysed by glycine hydroxymethyltransferase: PYG29_09330.
2. L-Serine <=> Hydroxypyruvate. Reaction R00588.
3. Hydroxypyruvate <=> D-Glycerate. D-Glycerate + NAD+ <=> Hydroxypyruvate + NADH + H+ (R01388, EC 1.1.1.29). Catalysed by glycerate dehydrogenase: PYG29_01140.
4. D-Glycerate <=> 2-Phospho-D-glycerate. D-Glycerate + ATP <=> 2-Phospho-D-glycerate + ADP (R08572, EC 2.7.1.165). Catalysed by glycerate 2-kinase: PYG29_08220.
5. 2-Phospho-D-glycerate <=> Phosphoenolpyruvate. 2-Phospho-D-glycerate <=> Phosphoenolpyruvate + H2O (R00658, EC 4.2.1.11). Catalysed by enolase 1/2/3: eno (PYG29_07975).
6. Phosphoenolpyruvate <=> Oxaloacetate. Reaction R00345 (ppc), as in step 1 of reaction sequence 3.
7. Oxaloacetate <=> (S)-Malate. Reaction R00342 (PYG29_07425), as in step 2 of reaction sequence 3.
8. (S)-Malate <=> L-Malyl-CoA. Reaction R01256.
9. L-Malyl-CoA <=> Glyoxylate. Reaction R00473.
10. Glyoxylate <=> Glycine. Reaction R00588.

Reaction sequence 8 (genes listed for only part of it)
1. Oxaloacetate + Propanoyl-CoA <=> 2-Methylcitrate. Reaction R00931.
2. 2-Methylcitrate <=> 2-Methyl-trans-aconitate. Reaction R11263.
3. 2-Methyl-trans-aconitate <=> (Z)-But-2-ene-1,2,3-tricarboxylate. Reaction R11264.
4. (Z)-But-2-ene-1,2,3-tricarboxylate <=> (2S,3R)-3-Hydroxybutane-1,2,3-tricarboxylate. (2S,3R)-3-Hydroxybutane-1,2,3-tricarboxylate <=> (Z)-But-2-ene-1,2,3-tricarboxylate + H2O (R04425, EC 4.2.1.99). Catalysed by aconitate hydratase 2 / 2-methylisocitrate dehydratase: acnB.
5. (2S,3R)-3-Hydroxybutane-1,2,3-tricarboxylate <=> Succinate. Reaction R00409.
6. Succinate <=> Fumarate. Reaction R02164 (sdhA, PYG29_07400, sdhC, sdhD), as in step 6 of reaction sequence 5.
7. Fumarate <=> (S)-Malate. Reaction R01082 (fumC), as in step 5 of reaction sequence 5.
8. (S)-Malate <=> Oxaloacetate. Reaction R00342 (PYG29_07425), as in step 2 of reaction sequence 3. Alternatively: (S)-Malate + Quinone <=> Oxaloacetate + Hydroquinone (R00361, EC 1.1.5.4). Catalysed by malate dehydrogenase (quinone): mqo (PYG29_03150).

Reaction sequence 9 (genes listed for only part of it)
1. Sulfate <=> Adenylyl sulfate. ATP + Sulfate <=> Diphosphate + Adenylyl sulfate (R00529, EC 2.7.7.4). Catalysed by sulfate adenylyltransferase subunit 1: PYG29_00650; sulfate adenylyltransferase subunit 2: cysD (PYG29_00660).
2. Adenylyl sulfate <=> 3'-Phosphoadenylyl sulfate. Reaction R00509.
3. 3'-Phosphoadenylyl sulfate <=> Sulfite. Thioredoxin + 3'-Phosphoadenylyl sulfate <=> Thioredoxin disulfide + Sulfite + Adenosine 3',5'-bisphosphate (R02021, EC 1.8.4.8). Catalysed by phosphoadenosine phosphosulfate reductase: PYG29_00665.
4. Sulfite <=> Hydrogen sulfide. Hydrogen sulfide + 3 NADP+ + 3 H2O <=> Sulfite + 3 NADPH + 3 H+ (R00858, EC 1.8.1.2). Catalysed by sulfite reductase (NADPH) flavoprotein alpha-component: PYG29_02045; sulfite reductase (NADPH) hemoprotein beta-component: cysI (PYG29_01120).

Reaction sequence 10 (genes listed for only part of it)
1. Nitrate <=> Nitrite. Nitrite + Acceptor + H2O <=> Nitrate + Reduced acceptor (R00798, EC 1.7.99.-). Catalysed by nitrate reductase / nitrite oxidoreductase, alpha subunit: PYG29_05565; nitrate reductase / nitrite oxidoreductase, beta subunit: narH (PYG29_05570); nitrate reductase gamma subunit: narI (PYG29_05580). Alternatively: Nitrate + Hydroquinone <=> Nitrite + Quinone + H2O (R09497, EC 1.7.5.1). Catalysed by nitrate reductase / nitrite oxidoreductase, alpha subunit: PYG29_05565; nitrate reductase / nitrite oxidoreductase, beta subunit: narH; nitrate reductase gamma subunit: narI.
2. Nitrite <=> Ammonia. Reaction R00787 or R05712.

Further reactions
Acetyl-CoA <=> Malonyl-CoA. ATP + Acetyl-CoA + HCO3- <=> ADP + Orthophosphate + Malonyl-CoA (R00742, EC 6.4.1.2). Catalysed by acetyl-CoA carboxylase, biotin carboxylase subunit: accC (PYG29_09185); acetyl-CoA carboxylase carboxyl transferase subunit alpha: PYG29_09010; acetyl-CoA carboxylase carboxyl transferase subunit beta: accD (PYG29_03280); acetyl-CoA carboxylase biotin carboxyl carrier protein: accB (PYG29_09180).
Propenoyl-CoA <=> Propanoyl-CoA. Propanoyl-CoA + NADP+ <=> Propenoyl-CoA + NADPH + H+ (R00919, EC 1.3.1.-). Catalysed by acrylyl-CoA reductase (NADPH): PYG29_03725.
Acetoacetyl-CoA <=> Acetyl-CoA. 2 Acetyl-CoA <=> CoA + Acetoacetyl-CoA (R00238, EC 2.3.1.9). Catalysed by acetyl-CoA C-acetyltransferase: PYG29_03025, PYG29_03535.
Oxaloacetate + Acetyl-CoA <=> Citrate. Citrate + CoA <=> Acetyl-CoA + H2O + Oxaloacetate (R00351, EC 2.3.3.1). Catalysed by citrate synthase: gltA (PYG29_07390).
Isocitrate <=> Oxalosuccinate. Isocitrate + NADP+ <=> Oxalosuccinate + NADPH + H+ (R01899, EC 1.1.1.42). Catalysed by isocitrate dehydrogenase: icd.
Oxalosuccinate <=> 2-Oxoglutarate. Oxalosuccinate <=> 2-Oxoglutarate + CO2 (R00268, EC 1.1.1.42). Catalysed by isocitrate dehydrogenase: icd.
2-Oxoglutarate <=> L-Glutamate. L-Glutamate + NADP+ + H2O <=> 2-Oxoglutarate + Ammonia + NADPH + H+ (R00248, EC 1.4.1.13). Catalysed by glutamate synthase (NADPH) large chain: gltB (PYG29_09870); glutamate synthase (NADPH) small chain: PYG29_09865.
5-Aminopentanoate <=> 5-Oxopentanoate. 5-Aminopentanoate + 2-Oxoglutarate <=> 5-Oxopentanoate + L-Glutamate (R02274, EC 2.6.1.48). Catalysed by 4-aminobutyrate aminotransferase / (S)-3-amino-2-methylpropionate transaminase / 5-aminovalerate transaminase: PYG29_10095.
5-Oxopentanoate <=> Glutarate. 5-Oxopentanoate + NAD+ + H2O <=> Glutarate + NADH + H+ (R02401, EC 1.2.1.20). Catalysed by succinate-semialdehyde dehydrogenase / glutarate-semialdehyde dehydrogenase: PYG29_02930, PYG29_08345, PYG29_08615.
L-Lysine <=> D-Lysine (R00460, EC 5.1.1.10). Catalysed by amino-acid racemase: PYG29_07540.
Formate + Tetrahydrofolate <=> 10-Formyltetrahydrofolate. Tetrahydrofolate + Formate + ATP <=> ADP + Orthophosphate + 10-Formyltetrahydrofolate (R00943, EC 6.3.4.3). Catalysed by formate--tetrahydrofolate ligase: PYG29_03875.
10-Formyltetrahydrofolate <=> 5,10-Methenyltetrahydrofolate. 5,10-Methenyltetrahydrofolate + H2O <=> 10-Formyltetrahydrofolate + H+ (R01655, EC 3.5.4.9). Catalysed by methylenetetrahydrofolate dehydrogenase (NADP+) / methenyltetrahydrofolate cyclohydrolase: folD (PYG29_01700).
5,10-Methenyltetrahydrofolate <=> 5,10-Methylenetetrahydrofolate. 5,10-Methylenetetrahydrofolate + NADP+ <=> 5,10-Methenyltetrahydrofolate + NADPH (R01220, EC 1.5.1.5). Catalysed by methylenetetrahydrofolate dehydrogenase (NADP+) / methenyltetrahydrofolate cyclohydrolase: folD.
5,10-Methylenetetrahydrofolate <=> 5-Methyltetrahydrofolate. 5-Methyltetrahydrofolate + NAD+ <=> 5,10-Methylenetetrahydrofolate + NADH + H+ (R07168, EC 1.5.1.54). Catalysed by methylenetetrahydrofolate reductase (NADH): metF (PYG29_10170).
(2R)-3-Sulfolactate <=> 3-Sulfopyruvate. (2R)-3-Sulfolactate + NAD+ <=> 3-Sulfopyruvate + NADH + H+ (R07136, EC 1.1.1.37). Catalysed by malate dehydrogenase: PYG29_07425.
L-Aspartate <=> 4-Phospho-L-aspartate. ATP + L-Aspartate <=> ADP + 4-Phospho-L-aspartate (R00480, EC 2.7.2.4). Catalysed by aspartate kinase: PYG29_07700.
4-Phospho-L-aspartate <=> L-Aspartate 4-semialdehyde. L-Aspartate 4-semialdehyde + Orthophosphate + NADP+ <=> 4-Phospho-L-aspartate + NADPH + H+ (R02291, EC 1.2.1.11). Catalysed by aspartate-semialdehyde dehydrogenase: asd (PYG29_10320).
(S)-Malate <=> Pyruvate + CO2. (S)-Malate + NADP+ <=> Pyruvate + CO2 + NADPH + H+ (R00216, EC 1.1.1.40). Catalysed by malate dehydrogenase (oxaloacetate-decarboxylating)(NADP+): PYG29_04485.
Glycolate <=> Glyoxylate. Glycolate + NAD+ <=> Glyoxylate + NADH + H+ (R00717, EC 1.1.1.29). Catalysed by glycerate dehydrogenase: PYG29_01140.
Succinate <=> Succinyl-CoA. Succinyl-CoA + Acetate <=> Acetyl-CoA + Succinate (R10343, EC 2.8.3.18). Catalysed by succinyl-CoA:acetate CoA-transferase: PYG29_09325.
Pyruvate <=> Acetyl-CoA. Pyruvate + CoA + NAD+ <=> Acetyl-CoA + CO2 + NADH + H+ (R00209, EC 1.2.1.104). Catalysed by pyruvate dehydrogenase E1 component: aceE (PYG29_04960); dihydrolipoyl dehydrogenase: lpdA (PYG29_04970), lpdA (PYG29_07375); pyruvate dehydrogenase E2 component (dihydrolipoyllysine-residue acetyltransferase): aceF (PYG29_04965).
Succinate semialdehyde <=> Succinate. Succinate semialdehyde + NAD+ + H2O <=> Succinate + NADH + H+ (R00713, EC 1.2.1.16, 1.2.1.24). Catalysed by succinate-semialdehyde dehydrogenase / glutarate-semialdehyde dehydrogenase: PYG29_02930, PYG29_08345, PYG29_08615; succinate-semialdehyde dehydrogenase: PYG29_06120.
Succinate semialdehyde <=> Succinate. Succinate semialdehyde + NADP+ + H2O <=> Succinate + NADPH + H+ (R00714, EC 1.2.1.16, 1.2.1.79). Catalysed by succinate-semialdehyde dehydrogenase / glutarate-semialdehyde dehydrogenase: PYG29_02930, PYG29_08345, PYG29_08615; succinate-semialdehyde dehydrogenase: PYG29_06120.
L-Glutamate <=> L-Glutamine. 2 L-Glutamate + NADP+ <=> L-Glutamine + 2-Oxoglutarate + NADPH + H+ (R00114, EC 1.4.1.13). Catalysed by glutamate synthase (NADPH) large chain: gltB; glutamate synthase (NADPH) small chain: PYG29_09865.
2-Oxoglutarate <=> Succinyl-CoA. 2-Oxoglutarate + CoA + NAD+ <=> Succinyl-CoA + CO2 + NADH + H+ (R08549, EC 1.2.1.105). Catalysed by 2-oxoglutarate dehydrogenase E1 component: PYG29_07385; dihydrolipoyl dehydrogenase: lpdA; 2-oxoglutarate dehydrogenase E2 component (dihydrolipoamide succinyltransferase): odhB (PYG29_07380).
4-Aminobutanoate <=> Succinate semialdehyde. 4-Aminobutanoate + 2-Oxoglutarate <=> Succinate semialdehyde + L-Glutamate (R01648, EC 2.6.1.19). Catalysed by 4-aminobutyrate aminotransferase / (S)-3-amino-2-methylpropionate transaminase / 5-aminovalerate transaminase: PYG29_10095.
L-Glutamate <=> L-Glutamyl-tRNA(Glu). tRNA(Glu) + L-Glutamate + ATP <=> L-Glutamyl-tRNA(Glu) + Diphosphate + AMP (R05578, EC 6.1.1.17). Catalysed by glutamyl-tRNA synthetase: gltX (PYG29_08325).
L-Glutamyl-tRNA(Glu) <=> (S)-4-Amino-5-oxopentanoate. L-Glutamyl-tRNA(Glu) + NADPH + H+ <=> (S)-4-Amino-5-oxopentanoate + tRNA(Glu) + NADP+ (R04109, EC 1.2.1.70). Catalysed by glutamyl-tRNA reductase: hemA (PYG29_05905).
(S)-4-Amino-5-oxopentanoate <=> 5-Aminolevulinate. 5-Aminolevulinate <=> (S)-4-Amino-5-oxopentanoate (R02272, EC 5.4.3.8). Catalysed by glutamate-1-semialdehyde 2,1-aminomutase: hemL (PYG29_05780).
5-Aminolevulinate <=> Porphobilinogen. 2 5-Aminolevulinate <=> Porphobilinogen + 2 H2O (R00036, EC 4.2.1.24). Catalysed by porphobilinogen synthase: hemB (PYG29_05065).
Porphobilinogen <=> Hydroxymethylbilane. 4 Porphobilinogen + H2O <=> Hydroxymethylbilane + 4 Ammonia (R00084, EC 2.5.1.61). Catalysed by hydroxymethylbilane synthase: hemC (PYG29_04645).
Hydroxymethylbilane <=> Uroporphyrinogen III. Hydroxymethylbilane <=> Uroporphyrinogen III + H2O (R03165, EC 4.2.1.75). Catalysed by uroporphyrinogen-III synthase: PYG29_04650.
Uroporphyrinogen III <=> Precorrin 2. 2 S-Adenosyl-L-methionine + Uroporphyrinogen III <=> 2 S-Adenosyl-L-homocysteine + Precorrin 2 (R03194, EC 2.1.1.107). Catalysed by uroporphyrin-III C-methyltransferase / precorrin-2 dehydrogenase / sirohydrochlorin ferrochelatase: cysG (PYG29_00670); uroporphyrin-III C-methyltransferase: PYG29_04655.
Precorrin 2 <=> Sirohydrochlorin. Precorrin 2 + NAD+ <=> Sirohydrochlorin + NADH + H+ (R03947, EC 1.3.1.76). Catalysed by uroporphyrin-III C-methyltransferase / precorrin-2 dehydrogenase / sirohydrochlorin ferrochelatase: cysG.
D-Ribose 5-phosphate <=> 5-Phospho-alpha-D-ribose 1-diphosphate. ATP + D-Ribose 5-phosphate <=> AMP + 5-Phospho-alpha-D-ribose 1-diphosphate (R01049, EC 2.7.6.1). Catalysed by ribose-phosphate pyrophosphokinase: PYG29_05955.
L-Serine <=> O-Acetyl-L-serine. L-Serine + Acetyl-CoA <=> O-Acetyl-L-serine + CoA (R00586, EC 2.3.1.30). Catalysed by serine O-acetyltransferase: cysE (PYG29_03460), PYG29_09210.
Hydrogen sulfide + O-Acetyl-L-serine <=> Acetate + L-Cysteine. O-Acetyl-L-serine + Hydrogen sulfide <=> L-Cysteine + Acetate (R00897, EC 2.5.1.47). Catalysed by cysteine synthase: cysK (PYG29_07300).
L-Serine <=> 5,10-Methylenetetrahydromethanopterin. L-Serine + 5,6,7,8-Tetrahydromethanopterin <=> 5,10-Methylenetetrahydromethanopterin + Glycine + H2O (R09099, EC 2.1.2.1). Catalysed by glycine hydroxymethyltransferase: PYG29_09330.
2-Phospho-D-glycerate <=> 3-Phospho-D-glycerate (R01518, EC 5.4.2.12). Catalysed by 2,3-bisphosphoglycerate-independent phosphoglycerate mutase: gpmI (PYG29_06625).
alpha-D-Glucose 6-phosphate <=> beta-D-Fructose 6-phosphate (R02740, EC 5.3.1.9). Catalysed by glucose-6-phosphate isomerase: pgi.
4-Hydroxybenzoate <=> Phenol. 4-Hydroxybenzoate <=> Phenol + CO2 (R01238, EC 4.1.1.61). Catalysed by flavin prenyltransferase: PYG29_09375.
Formate <=> CO2. Formate + NAD+ <=> H+ + CO2 + NADH (R00519, EC 1.17.1.9). Catalysed by formate dehydrogenase major subunit: fdnG (PYG29_08860); formate dehydrogenase iron-sulfur subunit: fdxH (PYG29_08855); formate dehydrogenase subunit gamma: PYG29_08850.
S-(Hydroxymethyl)glutathione <=> S-Formylglutathione. S-(Hydroxymethyl)glutathione + NAD+ <=> S-Formylglutathione + NADH + H+ (R06983, EC 1.1.1.284). Catalysed by S-(hydroxymethyl)glutathione dehydrogenase / alcohol dehydrogenase: PYG29_02525.
L-Aspartate 4-semialdehyde <=> (2S,4S)-4-Hydroxy-2,3,4,5-tetrahydrodipicolinate. L-Aspartate 4-semialdehyde + Pyruvate <=> (2S,4S)-4-Hydroxy-2,3,4,5-tetrahydrodipicolinate + H2O (R10147, EC 4.3.3.7). Catalysed by 4-hydroxy-tetrahydrodipicolinate synthase: dapA (PYG29_05335).
Ammonia <=> L-Glutamine. ATP + L-Glutamate + Ammonia <=> ADP + Orthophosphate + L-Glutamine (R00253, EC 6.3.1.2). Catalysed by glutamine synthetase: glnA (PYG29_04935), PYG29_06665.
O-Succinyl-L-homoserine + Hydrogen sulfide <=> L-Homocysteine + Succinate (R01288, EC 2.5.1.48). Catalysed by cystathionine gamma-synthase: PYG29_03085.
Carbamoyl phosphate <=> Ammonia + CO2. ATP + Ammonia + HCO3- <=> ADP + Carbamoyl phosphate + H2O (R00150, EC 2.7.2.2). Catalysed by carbamate kinase: arcC (PYG29_08415).
D-Glucose 1-phosphate <=> UDP-glucose. UTP + D-Glucose 1-phosphate <=> Diphosphate + UDP-glucose (R00289, EC 2.7.7.9). Catalysed by UTP--glucose-1-phosphate uridylyltransferase: galU (PYG29_00065), galU (PYG29_03485).
O-Phospho-L-serine <=> L-Serine. O-Phospho-L-serine + H2O <=> L-Serine + Orthophosphate (R00582, EC 3.1.3.3). Catalysed by phosphoserine phosphatase: serB (PYG29_03670).
(R)-Lactate <=> Pyruvate. (R)-Lactate + NAD+ <=> Pyruvate + NADH + H+ (R00704, EC 1.1.1.28). Catalysed by D-lactate dehydrogenase (quinone): dld (PYG29_02070).
Ethanol <=> Acetaldehyde. Ethanol + NAD+ <=> Acetaldehyde + NADH + H+ (R00754, EC 1.1.1.1). Catalysed by S-(hydroxymethyl)glutathione dehydrogenase / alcohol dehydrogenase: PYG29_02525; alcohol dehydrogenase, propanol-preferring: PYG29_03565, adhP (PYG29_08550).
D-Fructose 1-phosphate <=> Glycerone phosphate. D-Fructose 1-phosphate <=> Glycerone phosphate + D-Glyceraldehyde (R02568, EC 4.1.2.13). Catalysed by fructose-bisphosphate aldolase, class II: fba.
alpha-D-Glucose <=> beta-D-Glucose (R01602, EC 5.1.3.3). Catalysed by aldose 1-epimerase: PYG29_05000.
D-Glucose 1-phosphate <=> alpha-D-Glucose 6-phosphate (R00959, EC 5.4.2.2). Catalysed by phosphomannomutase / phosphoglucomutase: PYG29_07125.
Pyridoxamine <=> Pyridoxal. Pyridoxamine + H2O + Oxygen <=> Pyridoxal + Ammonia + Hydrogen peroxide (R01710, EC 1.4.3.5). Catalysed by pyridoxamine 5'-phosphate oxidase: pdxH (PYG29_05910).
Pyridoxine <=> Pyridoxal. Pyridoxine + Oxygen <=> Pyridoxal + Hydrogen peroxide (R01711, EC 1.4.3.5). Catalysed by pyridoxamine 5'-phosphate oxidase: pdxH.
L-Homoserine <=> O-Phospho-L-homoserine. ATP + L-Homoserine <=> ADP + O-Phospho-L-homoserine (R01771, EC 2.7.1.39). Catalysed by homoserine kinase type II: thrB (PYG29_10330).
O-Phospho-L-homoserine <=> L-Threonine. O-Phospho-L-homoserine + H2O <=> L-Threonine + Orthophosphate (R01466, EC 4.2.3.1). Catalysed by threonine synthase: thrC (PYG29_05015).
L-Threonine <=> Glycine. L-Threonine <=> Glycine + Acetaldehyde (R00751, EC 4.1.2.48). Catalysed by threonine aldolase: PYG29_01180.
L-Homoserine <=> L-Aspartate 4-semialdehyde. L-Homoserine + NAD+ <=> L-Aspartate 4-semialdehyde + NADH + H+ (R01773, EC 1.1.1.3). Catalysed by homoserine dehydrogenase: PYG29_06755.
L-Homoserine <=> L-Aspartate 4-semialdehyde. L-Homoserine + NADP+ <=> L-Aspartate 4-semialdehyde + NADPH + H+ (R01775, EC 1.1.1.3). Catalysed by homoserine dehydrogenase: PYG29_06755.
L-Homoserine <=> O-Succinyl-L-homoserine. Succinyl-CoA + L-Homoserine <=> CoA + O-Succinyl-L-homoserine (R01777, EC 2.3.1.46). Catalysed by homoserine O-acetyltransferase/O-succinyltransferase: PYG29_07435.
(S)-Lactate <=> Pyruvate. (S)-Lactate + NAD+ <=> Pyruvate + NADH + H+ (R00703, EC 1.1.1.27). Catalysed by L-lactate dehydrogenase: PYG29_02040.
4-Hydroxyphenylacetate <=> 3,4-Dihydroxyphenylacetate. 4-Hydroxyphenylacetate + Oxygen + NADH + H+ <=> 3,4-Dihydroxyphenylacetate + NAD+ + H2O (R02698, EC 1.14.14.9). Catalysed by flavin reductase (NADH): hpaC (PYG29_00790).
N-Succinyl-LL-2,6-diaminoheptanedioate <=> LL-2,6-Diaminoheptanedioate. N-Succinyl-LL-2,6-diaminoheptanedioate + H2O <=> Succinate + LL-2,6-Diaminoheptanedioate (R02734, EC 3.5.1.18). Catalysed by succinyl-diaminopimelate desuccinylase: dapE (PYG29_03320).
LL-2,6-Diaminoheptanedioate <=> meso-2,6-Diaminoheptanedioate (R02735, EC 5.1.1.7). Catalysed by diaminopimelate epimerase: dapF (PYG29_07860).
meso-2,6-Diaminoheptanedioate <=> L-Lysine. meso-2,6-Diaminoheptanedioate <=> L-Lysine + CO2 (R00451, EC 4.1.1.20). Catalysed by diaminopimelate decarboxylase: lysA (PYG29_00635).
2-Carboxy-2,5-dihydro-5-oxofuran-2-acetate <=> 2-Oxo-2,3-dihydrofuran-5-acetate. 2-Carboxy-2,5-dihydro-5-oxofuran-2-acetate <=> 2-Oxo-2,3-dihydrofuran-5-acetate + CO2 (R03470, EC 4.1.1.44). Catalysed by 4-carboxymuconolactone decarboxylase: PYG29_00250.
O-Phospho-L-serine <=> 3-Phosphonooxypyruvate. O-Phospho-L-serine + 2-Oxoglutarate <=> 3-Phosphonooxypyruvate + L-Glutamate (R04173, EC 2.6.1.52). Catalysed by phosphoserine aminotransferase: serC (PYG29_05805).
2,3,4,5-Tetrahydrodipicolinate <=> (2S,4S)-4-Hydroxy-2,3,4,5-tetrahydrodipicolinate. 2,3,4,5-Tetrahydrodipicolinate + NAD+ + H2O <=> (2S,4S)-4-Hydroxy-2,3,4,5-tetrahydrodipicolinate + NADH + H+ (R04198, EC 1.17.1.8). Catalysed by 4-hydroxy-tetrahydrodipicolinate reductase: dapB (PYG29_09110).
2,3,4,5-Tetrahydrodipicolinate <=> (2S,4S)-4-Hydroxy-2,3,4,5-tetrahydrodipicolinate. 2,3,4,5-Tetrahydrodipicolinate + NADP+ + H2O <=> (2S,4S)-4-Hydroxy-2,3,4,5-tetrahydrodipicolinate + NADPH + H+ (R04199, EC 1.17.1.8). Catalysed by 4-hydroxy-tetrahydrodipicolinate reductase: dapB.
2,3,4,5-Tetrahydrodipicolinate <=> N-Succinyl-2-L-amino-6-oxoheptanedioate. Succinyl-CoA + 2,3,4,5-Tetrahydrodipicolinate + H2O <=> CoA + N-Succinyl-2-L-amino-6-oxoheptanedioate (R04365, EC 2.3.1.117). Catalysed by 2,3,4,5-tetrahydropyridine-2,6-dicarboxylate N-succinyltransferase: dapD (PYG29_09090).
N-Succinyl-LL-2,6-diaminoheptanedioate <=> N-Succinyl-2-L-amino-6-oxoheptanedioate. N-Succinyl-LL-2,6-diaminoheptanedioate + 2-Oxoglutarate <=> N-Succinyl-2-L-amino-6-oxoheptanedioate + L-Glutamate (R04475, EC 2.6.1.17). Catalysed by acetylornithine/N-succinyldiaminopimelate aminotransferase: PYG29_04635; N-succinyldiaminopimelate aminotransferase: dapC (PYG29_07685).
trans-3-Chloro-2-propene-1-ol <=> trans-3-Chloroallyl aldehyde. trans-3-Chloro-2-propene-1-ol + NAD+ <=> trans-3-Chloroallyl aldehyde + NADH + H+ (R05233, EC 1.1.1.1). Catalysed by S-(hydroxymethyl)glutathione dehydrogenase / alcohol dehydrogenase: PYG29_02525; alcohol dehydrogenase, propanol-preferring: PYG29_03565, adhP.
cis-3-Chloro-2-propene-1-ol <=> cis-3-Chloroallyl aldehyde. cis-3-Chloro-2-propene-1-ol + NAD+ <=> cis-3-Chloroallyl aldehyde + NADH + H+ (R05234, EC 1.1.1.1). Catalysed by S-(hydroxymethyl)glutathione dehydrogenase / alcohol dehydrogenase: PYG29_02525; alcohol dehydrogenase, propanol-preferring: PYG29_03565, adhP.
1-Hydroxymethylnaphthalene <=> 1-Naphthaldehyde. 1-Hydroxymethylnaphthalene + NAD+ <=> 1-Naphthaldehyde + NADH + H+ (R06917, EC 1.1.1.1). Catalysed by S-(hydroxymethyl)glutathione dehydrogenase / alcohol dehydrogenase: PYG29_02525; alcohol dehydrogenase, propanol-preferring: PYG29_03565, adhP.
(2-Naphthyl)methanol <=> 2-Naphthaldehyde. (2-Naphthyl)methanol + NAD+ <=> 2-Naphthaldehyde + NADH + H+ (R06927, EC 1.1.1.1). Catalysed by S-(hydroxymethyl)glutathione dehydrogenase / alcohol dehydrogenase: PYG29_02525; alcohol dehydrogenase, propanol-preferring: PYG29_03565, adhP.
3-Hydroxy-5-oxohexanoate <=> 3-Hydroxy-5-oxohexanoyl-CoA. 3-Hydroxy-5-oxohexanoate + Acetyl-CoA <=> 3-Hydroxy-5-oxohexanoyl-CoA + Acetate (R07832, EC 2.8.3.8). Catalysed by acetate CoA/acetoacetate CoA-transferase alpha subunit: atoD (PYG29_03015), atoD (PYG29_03550); acetate CoA/acetoacetate CoA-transferase beta subunit: PYG29_03020, PYG29_03545.
Trinitrotoluene <=> 4-Hydroxylamino-2,6-dinitrotoluene. Trinitrotoluene + 2 NADPH + 2 H+ <=> 4-Hydroxylamino-2,6-dinitrotoluene + 2 NADP+ + H2O (R08014, EC 1.-.-.-). Catalysed by nitroreductase / dihydropteridine reductase: nfsB (PYG29_01020).
Trinitrotoluene <=> 4-Hydroxylamino-2,6-dinitrotoluene. Trinitrotoluene + 2 NADH + 2 H+ <=> 4-Hydroxylamino-2,6-dinitrotoluene + 2 NAD+ + H2O (R08017, EC 1.-.-.-). Catalysed by nitroreductase / dihydropteridine reductase: nfsB.
Trinitrotoluene <=> 2-Hydroxylamino-4,6-dinitrotoluene. Trinitrotoluene + 2 NADH + 2 H+ <=> 2-Hydroxylamino-4,6-dinitrotoluene + 2 NAD+ + H2O (R08042, EC 1.-.-.-). Catalysed by nitroreductase / dihydropteridine reductase: nfsB.

Other genes on the map
fdx (PYG29_03615): ferredoxin, 2Fe-2S [K04755]

Name of this pathway: Microbial metabolism in diverse environments - Snodgrassella communis
KEGG pathway scom01120
Class: Pathway map

Modules complete in this genome
Pentose phosphate pathway, non-oxidative phase, fructose-6P => ribose-5P (M00007)
Phosphate acetyltransferase-acetate kinase pathway, acetyl-CoA => acetate (M00579)
CAM (Crassulacean acid metabolism), dark (M00168)
